ModelinRefCondition_glx_c (bgoli/cbmpy-dev): Glyoxylate and dicarboxylate metabolism
Organism: an organism or community that the file does not name
5 reactions.
The model file names no subsystems; reactions are grouped by the subsystem or pathway that their identifiers have in BiGG, VMH, KEGG or MetaCyc, so a group may be only a fragment of its pathway.

reaction | equation | compartment | EC | gene rule | PMID
2-dehydro-3-deoxy-phosphogluconate aldolase | 4-Hydroxy-2-oxoglutarate ⇌ Pyruvate + Glyoxylate | cytosol | 4.1.3.16, 4.1.3.42 | - | -
serine-glyoxilate aminotransferase | Glyoxylate + L-Serine ⇌ Glycine + Hydroxypyruvate | cytosol | 2.6.1.45 | - | -
glyoxylate dehydrogenase | O2 + H2O + Glyoxylate ⇌ H+ + Hydrogen peroxide + Oxalate | cytosol | 1.2.3.5 | - | -
Glycolate oxidase | O2 + Glycolate → Hydrogen peroxide + Glyoxylate | cytosol | 1.1.3.15 | - | -
Formate Dehydrogenase (ferrocytochrome c6) (periplasm) | 2 Ferricytochrome c6 [periplasm] + Formate [cytosol] → H+ [cytosol] + CO2 [cytosol] + 2 Ferrocytochrome c6 [periplasm] | several | - | - | -